One subsystem of blankName (saracardoso/Metabolic_Models), a genome-scale metabolic model of Homo sapiens: 4034 reactions and 586 genes (part 22 of 22).

3914. Transport of Sphingomyelin (D18:1/18:0)
   Sm (D18:1/18:0), Sphingomyelin [cytosol] => Sm (D18:1/18:0), Sphingomyelin [extracellular] Closed in the default model.

3915. Transport of Sphingomyelin (D18:1/18:0), Vescicular
   Sm (D18:1/18:0), Sphingomyelin [extracellular] => Sm (D18:1/18:0), Sphingomyelin [cytosol]
   Evidence: PMID 11581500, 10856719 Closed in the default model.

3916. Transport of Sphingomyelin (D18:1/18:0), Active, EC 3.6.3.44
   ATP [cytosol] + H2O [cytosol] + Sm (D18:1/18:0), Sphingomyelin [cytosol] => ADP [cytosol] + H+ [cytosol] + Pi [cytosol] + Sm (D18:1/18:0), Sphingomyelin [extracellular]
   Genes: ABCB1 or ABCC1 Closed in the default model.

3917. Transport of Sphingomyelin (D18:1/18:1)
   Sm (D18:1/18:1), Sphingomyelin [cytosol] => Sm (D18:1/18:1), Sphingomyelin [extracellular] Closed in the default model.

3918. Transport of Sphingomyelin (D18:1/18:1), Vescicular
   Sm (D18:1/18:1), Sphingomyelin [extracellular] => Sm (D18:1/18:1), Sphingomyelin [cytosol]
   Evidence: PMID 11581500, 10856719 Closed in the default model.

3919. Transport of Sphingomyelin (D18:1/18:1), Active, EC 3.6.3.44
   ATP [cytosol] + H2O [cytosol] + Sm (D18:1/18:1), Sphingomyelin [cytosol] => ADP [cytosol] + H+ [cytosol] + Pi [cytosol] + Sm (D18:1/18:1), Sphingomyelin [extracellular]
   Genes: ABCB1 or ABCC1 Closed in the default model.

3920. Transport of Sphingomyelin (D18:1/20:0)
   Sm (D18:1/20:0), Sphingomyelin [cytosol] => Sm (D18:1/20:0), Sphingomyelin [extracellular] Closed in the default model.

3921. Transport of Sphingomyelin (D18:1/20:0), Vescicular
   Sm (D18:1/20:0), Sphingomyelin [extracellular] => Sm (D18:1/20:0), Sphingomyelin [cytosol]
   Evidence: PMID 11581500, 10856719 Closed in the default model.

3922. Transport of Sphingomyelin (D18:1/20:0), Active, EC 3.6.3.44
   ATP [cytosol] + H2O [cytosol] + Sm (D18:1/20:0), Sphingomyelin [cytosol] => ADP [cytosol] + H+ [cytosol] + Pi [cytosol] + Sm (D18:1/20:0), Sphingomyelin [extracellular]
   Genes: ABCB1 or ABCC1 Closed in the default model.

3923. Transport of Sphingomyelin (D18:1/20:1)
   Sm (D18:1/20:1), Sphingomyelin [cytosol] => Sm (D18:1/20:1), Sphingomyelin [extracellular] Closed in the default model.

3924. Transport of Sphingomyelin (D18:1/20:1), Vescicular
   Sm (D18:1/20:1), Sphingomyelin [extracellular] => Sm (D18:1/20:1), Sphingomyelin [cytosol]
   Evidence: PMID 11581500, 10856719 Closed in the default model.

3925. Transport of Sphingomyelin (D18:1/20:1), Active, EC 3.6.3.44
   ATP [cytosol] + H2O [cytosol] + Sm (D18:1/20:1), Sphingomyelin [cytosol] => ADP [cytosol] + H+ [cytosol] + Pi [cytosol] + Sm (D18:1/20:1), Sphingomyelin [extracellular]
   Genes: ABCB1 or ABCC1 Closed in the default model.

3926. Transport of Sphingomyelin (D18:1/21:0)
   Sm (D18:1/21:0), Sphingomyelin [cytosol] => Sm (D18:1/21:0), Sphingomyelin [extracellular] Closed in the default model.

3927. Transport of Sphingomyelin (D18:1/21:0), Vescicular
   Sm (D18:1/21:0), Sphingomyelin [extracellular] => Sm (D18:1/21:0), Sphingomyelin [cytosol]
   Evidence: PMID 11581500, 10856719 Closed in the default model.

3928. Transport of Sphingomyelin (D18:1/21:0), Active, EC 3.6.3.44
   ATP [cytosol] + H2O [cytosol] + Sm (D18:1/21:0), Sphingomyelin [cytosol] => ADP [cytosol] + H+ [cytosol] + Pi [cytosol] + Sm (D18:1/21:0), Sphingomyelin [extracellular]
   Genes: ABCB1 or ABCC1 Closed in the default model.

3929. Transport of Sphingomyelin (D18:1/22:0)
   Sm (D18:1/22:0), Sphingomyelin [cytosol] => Sm (D18:1/22:0), Sphingomyelin [extracellular] Closed in the default model.

3930. Transport of Sphingomyelin (D18:1/22:0), Vescicular Transport
   Sm (D18:1/22:0), Sphingomyelin [extracellular] => Sm (D18:1/22:0), Sphingomyelin [cytosol]
   Evidence: PMID 11581500, 10856719 Closed in the default model.

3931. Transport of Sphingomyelin (D18:1/22:0), Active Transport, EC 3.6.3.44
   ATP [cytosol] + H2O [cytosol] + Sm (D18:1/22:0), Sphingomyelin [cytosol] => ADP [cytosol] + H+ [cytosol] + Pi [cytosol] + Sm (D18:1/22:0), Sphingomyelin [extracellular]
   Genes: ABCB1 or ABCC1 Closed in the default model.

3932. Transport of Sphingomyelin (D18:1/22:1), EC 2.3.1.13
   Sm (D18:1/22:1), Sphingomyelin [cytosol] => Sm (D18:1/22:1), Sphingomyelin [extracellular] Closed in the default model.

3933. Transport of Sphingomyelin (D18:1/22:1), Vescicular
   Sm (D18:1/22:1), Sphingomyelin [extracellular] => Sm (D18:1/22:1), Sphingomyelin [cytosol]
   Evidence: PMID 11581500, 10856719 Closed in the default model.

3934. Transport of Sphingomyelin (D18:1/22:1), Active, EC 3.6.3.44
   ATP [cytosol] + H2O [cytosol] + Sm (D18:1/22:1), Sphingomyelin [cytosol] => ADP [cytosol] + H+ [cytosol] + Pi [cytosol] + Sm (D18:1/22:1), Sphingomyelin [extracellular]
   Genes: ABCB1 or ABCC1 Closed in the default model.

3935. Transport of Sphingomyelin (D18:1/23:0)
   Sm (D18:1/23:0), Sphingomyelin [cytosol] => Sm (D18:1/23:0), Sphingomyelin [extracellular] Closed in the default model.

3936. Transport of Sphingomyelin (D18:1/23:0), Vescicular
   Sm (D18:1/23:0), Sphingomyelin [extracellular] => Sm (D18:1/23:0), Sphingomyelin [cytosol]
   Evidence: PMID 11581500, 10856719 Closed in the default model.

3937. Transport of Sphingomyelin (D18:1/23:0), Active, EC 3.6.3.44
   ATP [cytosol] + H2O [cytosol] + Sm (D18:1/23:0), Sphingomyelin [cytosol] => ADP [cytosol] + H+ [cytosol] + Pi [cytosol] + Sm (D18:1/23:0), Sphingomyelin [extracellular]
   Genes: ABCB1 or ABCC1 Closed in the default model.

3938. Transport of Sphingomyelin (D18:0/24:0)
   Sm (D18:0/24:0), Sphingomyelin [cytosol] => Sm (D18:0/24:0), Sphingomyelin [extracellular] Closed in the default model.

3939. Transport of Sphingomyelin (D18:0/24:0), Vescicular Transport
   Sm (D18:0/24:0), Sphingomyelin [extracellular] => Sm (D18:0/24:0), Sphingomyelin [cytosol]
   Evidence: PMID 11581500, 10856719 Closed in the default model.

3940. Transport of Sphingomyelin (D18:0/24:0), Active Transport, EC 3.6.3.44
   ATP [cytosol] + H2O [cytosol] + Sm (D18:0/24:0), Sphingomyelin [cytosol] => ADP [cytosol] + H+ [cytosol] + Pi [cytosol] + Sm (D18:0/24:0), Sphingomyelin [extracellular]
   Genes: ABCB1 or ABCC1 Closed in the default model.

3941. Transport of Sphingomyelin (D18:0/25:0)
   Sm (D18:0/25:0), Sphingomyelin [cytosol] => Sm (D18:0/25:0), Sphingomyelin [extracellular] Closed in the default model.

3942. Transport of Sphingomyelin (D18:0/25:0), Vescicular Transport
   Sm (D18:0/25:0), Sphingomyelin [extracellular] => Sm (D18:0/25:0), Sphingomyelin [cytosol]
   Evidence: PMID 11581500, 10856719 Closed in the default model.

3943. Transport of Sphingomyelin (D18:0/25:0), Active Transport, EC 3.6.3.44
   ATP [cytosol] + H2O [cytosol] + Sm (D18:0/25:0), Sphingomyelin [cytosol] => ADP [cytosol] + H+ [cytosol] + Pi [cytosol] + Sm (D18:0/25:0), Sphingomyelin [extracellular]
   Genes: ABCB1 or ABCC1 Closed in the default model.

3944. Transport of 2-Hydroxy-Isocaproate, Extracellular, Uptake, EC 3.6.3.44
   2-Hydroxy-Isocaproate [extracellular] => 2-Hydroxy-Isocaproate [cytosol] Closed in the default model.

3945. Transport of 2-Hydroxy-Isocaproate, Extracellular, Secretion
   2-Hydroxy-Isocaproate [cytosol] => 2-Hydroxy-Isocaproate [extracellular] Closed in the default model.

3946. Facilitated Diffusion via Aquaporin into Extracellular Space, EC 3.6.3.44
   methylamine [cytosol] => methylamine [extracellular]
   Genes: AQP8
   Evidence: PMID 15948717 Closed in the default model.

3947. Transport via Proton Antiport (Ammonium Transporter Rh Type C Or Type B) into Extracellular Space
   H+ [cytosol] + methylamine [extracellular] <=> H+ [extracellular] + methylamine [cytosol]
   Genes: RHBG or RHCG

3948. Uptake via Octn2 Transporter into Extracellular Space
   Na+ [extracellular] + hexadecenoylcarnitine(9) [extracellular] => hexadecenoylcarnitine(9) [cytosol] + Na+ [cytosol]
   Genes: SLC1A5 or SLC22A5
   Evidence: PMID 9685390, 11306651

3949. Passive Diffusion into Extracellular Space
   hexadecenoylcarnitine(9) [cytosol] => hexadecenoylcarnitine(9) [extracellular]
   Evidence: PMID 26037250 Closed in the default model.

3950. Transport As Vitamin D
   calcitriol [extracellular] => calcitriol [cytosol]
   Genes: NPC1L1 or SCARB1 or CD36

3951. Assumed Passive Diffusion into Extracellular Space
   calcitriol [cytosol] => calcitriol [extracellular] Closed in the default model.

3952. Transport of Apo B, Extracellular
   apoB100 [cytosol] => apoB100 [extracellular] Closed in the default model.

3953. Transport of Apo B, Extracellular
   apoB100 [extracellular] => apoB100 [cytosol] Closed in the default model.

3954. Transport of Apo C1, Extracellular
   apoC1 [cytosol] => apoC1 [extracellular] Closed in the default model.

3955. Transport of Apo C1, Extracellular
   apoC1 [extracellular] => apoC1 [cytosol] Closed in the default model.

3956. Transport of Apo C2, Extracellular
   apoC2 [cytosol] => apoC2 [extracellular] Closed in the default model.

3957. Transport of Apo C2, Extracellular
   apoC2 [extracellular] => apoC2 [cytosol] Closed in the default model.

3958. Transport of Apo C3, Extracellular
   apoC3 [cytosol] => apoC3 [extracellular] Closed in the default model.

3959. Transport of Apo C3, Extracellular
   apoC3 [extracellular] => apoC3 [cytosol] Closed in the default model.

3960. Transport of Apo E, Extracellular
   apoE [cytosol] => apoE [extracellular]

3961. Transport of Apo E, Extracellular
   apoE [extracellular] => apoE [cytosol] Closed in the default model.

3962. 12-Dehydrocholic acid ABC bile acid transporter
   ATP [cytosol] + H2O [cytosol] + 12-Dehydrocholic acid; 12-Oxodeoxycholic acid; 12oxo-3alpha,7alpha-Dihydroxy-5beta-cholan-24-oic acid [cytosol] => ADP [cytosol] + H+ [cytosol] + Pi [cytosol] + 12-Dehydrocholic acid; 12-Oxodeoxycholic acid; 12oxo-3alpha,7alpha-Dihydroxy-5beta-cholan-24-oic acid [extracellular]
   Genes: ABCC2 or ABCB11 or ABCC3 or ABCC4
   Evidence: PMID 25210150, 26579438, 23506869 Closed in the default model.

3963. 12-Dehydrocholic acid transport via bicarbonate countertransport
   HCO3- [cytosol] + 12-Dehydrocholic acid; 12-Oxodeoxycholic acid; 12oxo-3alpha,7alpha-Dihydroxy-5beta-cholan-24-oic acid [extracellular] => HCO3- [extracellular] + 12-Dehydrocholic acid; 12-Oxodeoxycholic acid; 12oxo-3alpha,7alpha-Dihydroxy-5beta-cholan-24-oic acid [cytosol]
   Genes: SLCO1B3 or SLCO1B1 or SLC51A or SLC51B
   Evidence: PMID 25210150, 26579438 Closed in the default model.

3964. 12-Dehydrocholic acid transport via sodium cotransport
   2 Na+ [extracellular] + 12-Dehydrocholic acid; 12-Oxodeoxycholic acid; 12oxo-3alpha,7alpha-Dihydroxy-5beta-cholan-24-oic acid [extracellular] => 2 Na+ [cytosol] + 12-Dehydrocholic acid; 12-Oxodeoxycholic acid; 12oxo-3alpha,7alpha-Dihydroxy-5beta-cholan-24-oic acid [cytosol]
   Genes: SLC10A1 or SLC10A2
   Evidence: PMID 25210150, 26579438 Closed in the default model.

3965. 3-Dehydrochenodeoxycholic acid ABC bile acid transporter
   ATP [cytosol] + H2O [cytosol] + 3-Dehydrochenodeoxychollyc acid; 7oxo-3alpha-hydroxy-5beta-cholan-24-oic acid [cytosol] => ADP [cytosol] + H+ [cytosol] + Pi [cytosol] + 3-Dehydrochenodeoxychollyc acid; 7oxo-3alpha-hydroxy-5beta-cholan-24-oic acid [extracellular]
   Genes: ABCC2 or ABCB11 or ABCC3 or ABCC4
   Evidence: PMID 25210150, 26579438, 23506869 Closed in the default model.

3966. 3-Dehydrochenodeoxycholic acid transport via bicarbonate countertransport
   HCO3- [cytosol] + 3-Dehydrochenodeoxychollyc acid; 7oxo-3alpha-hydroxy-5beta-cholan-24-oic acid [extracellular] => HCO3- [extracellular] + 3-Dehydrochenodeoxychollyc acid; 7oxo-3alpha-hydroxy-5beta-cholan-24-oic acid [cytosol]
   Genes: SLCO1B3 or SLCO1B1 or SLC51A or SLC51B
   Evidence: PMID 25210150, 26579438 Closed in the default model.

3967. 3-Dehydrochenodeoxycholic acid transport via sodium cotransport
   2 Na+ [extracellular] + 3-Dehydrochenodeoxychollyc acid; 7oxo-3alpha-hydroxy-5beta-cholan-24-oic acid [extracellular] => 2 Na+ [cytosol] + 3-Dehydrochenodeoxychollyc acid; 7oxo-3alpha-hydroxy-5beta-cholan-24-oic acid [cytosol]
   Genes: SLC10A1 or SLC10A2
   Evidence: PMID 25210150, 26579438 Closed in the default model.

3968. 3-Dehydrocholic acid  ABC bile acid transporter
   ATP [cytosol] + H2O [cytosol] + 3-Dehydrocholic acid; 3oxo-7alpha,12alpha-Dihydroxy-5beta-cholan-24-oic acid [cytosol] => ADP [cytosol] + H+ [cytosol] + Pi [cytosol] + 3-Dehydrocholic acid; 3oxo-7alpha,12alpha-Dihydroxy-5beta-cholan-24-oic acid [extracellular]
   Genes: ABCC2 or ABCB11 or ABCC3 or ABCC4
   Evidence: PMID 25210150, 26579438, 23506869 Closed in the default model.

3969. 3-Dehydrocholic acid  transport via bicarbonate countertransport
   HCO3- [cytosol] + 3-Dehydrocholic acid; 3oxo-7alpha,12alpha-Dihydroxy-5beta-cholan-24-oic acid [extracellular] => HCO3- [extracellular] + 3-Dehydrocholic acid; 3oxo-7alpha,12alpha-Dihydroxy-5beta-cholan-24-oic acid [cytosol]
   Genes: SLCO1B3 or SLCO1B1 or SLC51A or SLC51B
   Evidence: PMID 25210150, 26579438 Closed in the default model.

3970. 3-Dehydrocholic acid  transport via sodium cotransport
   2 Na+ [extracellular] + 3-Dehydrocholic acid; 3oxo-7alpha,12alpha-Dihydroxy-5beta-cholan-24-oic acid [extracellular] => 2 Na+ [cytosol] + 3-Dehydrocholic acid; 3oxo-7alpha,12alpha-Dihydroxy-5beta-cholan-24-oic acid [cytosol]
   Genes: SLC10A1 or SLC10A2
   Evidence: PMID 25210150, 26579438 Closed in the default model.

3971. 3-dehydro-deoxycholic acid ABC bile acid transporter
   ATP [cytosol] + H2O [cytosol] + 3-dehydro-Deoxycholate [cytosol] => ADP [cytosol] + H+ [cytosol] + Pi [cytosol] + 3-dehydro-Deoxycholate [extracellular]
   Genes: ABCC2 or ABCB11 or ABCC3
   Evidence: PMID 25210150, 26579438 Closed in the default model.

3972. 3-dehydro-deoxycholic acid transport via bicarbonate countertransport
   HCO3- [cytosol] + 3-dehydro-Deoxycholate [extracellular] => HCO3- [extracellular] + 3-dehydro-Deoxycholate [cytosol]
   Genes: SLCO1B3 or SLCO1B1 or SLC51A or SLC51B
   Evidence: PMID 25210150, 26579438 Closed in the default model.

3973. 3-dehydro-deoxycholic acid transport via sodium cotransport
   2 Na+ [extracellular] + 3-dehydro-Deoxycholate [extracellular] => 2 Na+ [cytosol] + 3-dehydro-Deoxycholate [cytosol]
   Genes: SLC10A1 or SLC10A2
   Evidence: PMID 25210150, 26579438 Closed in the default model.

3974. 3-dehydro-lithocholic acid ABC bile acid transporter
   ATP [cytosol] + H2O [cytosol] + 3-dehydro-Lithocholate [cytosol] => ADP [cytosol] + H+ [cytosol] + Pi [cytosol] + 3-dehydro-Lithocholate [extracellular]
   Genes: ABCC2 or ABCB11 or ABCC3
   Evidence: PMID 25210150, 26579438 Closed in the default model.

3975. 3-dehydro-lithocholic acid transport via bicarbonate countertransport
   HCO3- [cytosol] + 3-dehydro-Lithocholate [extracellular] => HCO3- [extracellular] + 3-dehydro-Lithocholate [cytosol]
   Genes: SLCO1B3 or SLCO1B1 or SLC51A or SLC51B
   Evidence: PMID 25210150, 26579438 Closed in the default model.

3976. 3-dehydro-lithocholic acid transport via sodium cotransport
   2 Na+ [extracellular] + 3-dehydro-Lithocholate [extracellular] => 2 Na+ [cytosol] + 3-dehydro-Lithocholate [cytosol]
   Genes: SLC10A1 or SLC10A2
   Evidence: PMID 25210150, 26579438 Closed in the default model.

3977. 7-Dehydrochenodeoxycholic acid ABC bile acid transporter
   ATP [cytosol] + H2O [cytosol] + 7-Dehydrochenodeoxycholic acid; 7oxo-3alpha-hydroxy-5beta-cholan-24-oic acid [cytosol] => ADP [cytosol] + H+ [cytosol] + Pi [cytosol] + 7-Dehydrochenodeoxycholic acid; 7oxo-3alpha-hydroxy-5beta-cholan-24-oic acid [extracellular]
   Genes: ABCC2 or ABCB11 or ABCC3 or ABCC4
   Evidence: PMID 25210150, 26579438, 23506869 Closed in the default model.

3978. 7-Dehydrochenodeoxycholic acid transport via bicarbonate countertransport
   HCO3- [cytosol] + 7-Dehydrochenodeoxycholic acid; 7oxo-3alpha-hydroxy-5beta-cholan-24-oic acid [extracellular] => HCO3- [extracellular] + 7-Dehydrochenodeoxycholic acid; 7oxo-3alpha-hydroxy-5beta-cholan-24-oic acid [cytosol]
   Genes: SLCO1B3 or SLCO1B1 or SLC51A or SLC51B
   Evidence: PMID 25210150, 26579438 Closed in the default model.

3979. 7-Dehydrochenodeoxycholic acid transport via sodium cotransport
   2 Na+ [extracellular] + 7-Dehydrochenodeoxycholic acid; 7oxo-3alpha-hydroxy-5beta-cholan-24-oic acid [extracellular] => 2 Na+ [cytosol] + 7-Dehydrochenodeoxycholic acid; 7oxo-3alpha-hydroxy-5beta-cholan-24-oic acid [cytosol]
   Genes: SLC10A1 or SLC10A2
   Evidence: PMID 25210150, 26579438 Closed in the default model.

3980. 7-Dehydrocholic acid ABC bile acid transporter
   ATP [cytosol] + H2O [cytosol] + 7-Dehydrocholic acid; 7-Oxodeoxycholic acid; 7oxo-3alpha,12alpha-Dihydroxy-5beta-cholan-24-oic acid [cytosol] => ADP [cytosol] + H+ [cytosol] + Pi [cytosol] + 7-Dehydrocholic acid; 7-Oxodeoxycholic acid; 7oxo-3alpha,12alpha-Dihydroxy-5beta-cholan-24-oic acid [extracellular]
   Genes: ABCC2 or ABCB11 or ABCC3 or ABCC4
   Evidence: PMID 25210150, 26579438, 23506869 Closed in the default model.

3981. 7-Dehydrocholic acid transport via bicarbonate countertransport
   HCO3- [cytosol] + 7-Dehydrocholic acid; 7-Oxodeoxycholic acid; 7oxo-3alpha,12alpha-Dihydroxy-5beta-cholan-24-oic acid [extracellular] => HCO3- [extracellular] + 7-Dehydrocholic acid; 7-Oxodeoxycholic acid; 7oxo-3alpha,12alpha-Dihydroxy-5beta-cholan-24-oic acid [cytosol]
   Genes: SLCO1B3 or SLCO1B1 or SLC51A or SLC51B
   Evidence: PMID 25210150, 26579438 Closed in the default model.

3982. 7-Dehydrocholic acid transport via sodium cotransport
   2 Na+ [extracellular] + 7-Dehydrocholic acid; 7-Oxodeoxycholic acid; 7oxo-3alpha,12alpha-Dihydroxy-5beta-cholan-24-oic acid [extracellular] => 2 Na+ [cytosol] + 7-Dehydrocholic acid; 7-Oxodeoxycholic acid; 7oxo-3alpha,12alpha-Dihydroxy-5beta-cholan-24-oic acid [cytosol]
   Genes: SLC10A1 or SLC10A2
   Evidence: PMID 25210150, 26579438 Closed in the default model.

3983. Cholic acid 3-sulfate ABC bile acid transporter
   ATP [cytosol] + H2O [cytosol] + Cholic acid 3-sulfate [cytosol] => ADP [cytosol] + H+ [cytosol] + Pi [cytosol] + Cholic acid 3-sulfate [extracellular]
   Genes: ABCC2 or ABCC3 or ABCG2 or ABCC4
   Evidence: PMID 19131563, 25210150 Closed in the default model.

3984. Cholic acid 3-sulfate transport via bicarbonate countertransport
   HCO3- [cytosol] + Cholic acid 3-sulfate [extracellular] => HCO3- [extracellular] + Cholic acid 3-sulfate [cytosol]
   Genes: SLCO1B3 or SLCO1B1
   Evidence: PMID 19131563 Closed in the default model.

3985. Coprostanol ABC bile acid transporter
   ATP [cytosol] + H2O [cytosol] + Coprostanol [cytosol] => ADP [cytosol] + H+ [cytosol] + Pi [cytosol] + Coprostanol [extracellular]
   Genes: ABCC2 or ABCB11 or ABCC3 or ABCC4
   Evidence: PMID 25210150, 26579438, 23506869 Closed in the default model.

3986. Coprostanol transport via bicarbonate countertransport
   HCO3- [cytosol] + Coprostanol [extracellular] => HCO3- [extracellular] + Coprostanol [cytosol]
   Genes: SLCO1B3 or SLCO1B1 or SLC51A or SLC51B
   Evidence: PMID 25210150, 26579438 Closed in the default model.

3987. Coprostanol transport via sodium cotransport
   2 Na+ [extracellular] + Coprostanol [extracellular] => 2 Na+ [cytosol] + Coprostanol [cytosol]
   Genes: SLC10A1 or SLC10A2
   Evidence: PMID 25210150, 26579438 Closed in the default model.

3988. Deoxycholic acid 3-sulfate ABC bile acid transporter
   ATP [cytosol] + H2O [cytosol] + Deoxycholic acid 3-sulfate [cytosol] => ADP [cytosol] + H+ [cytosol] + Pi [cytosol] + Deoxycholic acid 3-sulfate [extracellular]
   Genes: ABCC2 or ABCC3 or ABCG2 or ABCC4
   Evidence: PMID 19131563, 25210150 Closed in the default model.

3989. Deoxycholic acid 3-sulfate transport via bicarbonate countertransport
   HCO3- [cytosol] + Deoxycholic acid 3-sulfate [extracellular] => HCO3- [extracellular] + Deoxycholic acid 3-sulfate [cytosol]
   Genes: SLCO1B3 or SLCO1B1
   Evidence: PMID 19131563 Closed in the default model.

3990. Glycocholic acid 3-sulfate ABC bile acid transporter
   ATP [cytosol] + H2O [cytosol] + Glycocholic acid 3-sulfate [cytosol] => ADP [cytosol] + H+ [cytosol] + Pi [cytosol] + Glycocholic acid 3-sulfate [extracellular]
   Genes: ABCC2 or ABCC3 or ABCG2 or ABCC4
   Evidence: PMID 19131563, 25210150 Closed in the default model.

3991. Glycocholic acid 3-sulfate transport via bicarbonate countertransport
   HCO3- [cytosol] + Glycocholic acid 3-sulfate [extracellular] => HCO3- [extracellular] + Glycocholic acid 3-sulfate [cytosol]
   Genes: SLCO1B3 or SLCO1B1
   Evidence: PMID 19131563 Closed in the default model.

3992. Glycochenodeoxycholic acid 3-sulfate ABC bile acid transporter
   ATP [cytosol] + H2O [cytosol] + Glycochenodeoxycholic acid 3-sulfate [cytosol] => ADP [cytosol] + H+ [cytosol] + Pi [cytosol] + Glycochenodeoxycholic acid 3-sulfate [extracellular]
   Genes: ABCC2 or ABCC3 or ABCG2 or ABCC4
   Evidence: PMID 19131563, 25210150 Closed in the default model.

3993. Glycochenodeoxycholic acid 3-sulfate via bicarbonate countertransport
   HCO3- [cytosol] + Glycochenodeoxycholic acid 3-sulfate [extracellular] => HCO3- [extracellular] + Glycochenodeoxycholic acid 3-sulfate [cytosol]
   Genes: SLCO1B3 or SLCO1B1
   Evidence: PMID 19131563 Closed in the default model.

3994. Glycodeoxycholic acid 3-sulfate ABC bile acid transporter
   ATP [cytosol] + H2O [cytosol] + Glycodeoxycholic acid 3-sulfate [cytosol] => ADP [cytosol] + H+ [cytosol] + Pi [cytosol] + Glycodeoxycholic acid 3-sulfate [extracellular]
   Genes: ABCC2 or ABCC3 or ABCG2 or ABCC4
   Evidence: PMID 19131563, 25210150 Closed in the default model.

3995. Glycodeoxycholic acid 3-sulfate via bicarbonate countertransport
   HCO3- [cytosol] + Glycodeoxycholic acid 3-sulfate [extracellular] => HCO3- [extracellular] + Glycodeoxycholic acid 3-sulfate [cytosol]
   Genes: SLCO1B3 or SLCO1B1
   Evidence: PMID 19131563 Closed in the default model.

3996. Glycoursodeoxycholic acid 3-sulfate ABC bile acid transporter
   ATP [cytosol] + H2O [cytosol] + Glycoursodeoxycholic acid 3-sulfate [cytosol] => ADP [cytosol] + H+ [cytosol] + Pi [cytosol] + Glycoursodeoxycholic acid 3-sulfate [extracellular]
   Genes: ABCC2 or ABCC3 or ABCG2 or ABCC4
   Evidence: PMID 19131563, 25210150 Closed in the default model.

3997. Glycoursodeoxycholic acid 3-sulfate via bicarbonate countertransport
   HCO3- [cytosol] + Glycoursodeoxycholic acid 3-sulfate [extracellular] => HCO3- [extracellular] + Glycoursodeoxycholic acid 3-sulfate [cytosol]
   Genes: SLCO1B3 or SLCO1B1
   Evidence: PMID 19131563 Closed in the default model.

3998. hyocholic acid ABC bile acid transporter
   ATP [cytosol] + H2O [cytosol] + Hyocholic acid; gamma-Muricholate [cytosol] => ADP [cytosol] + H+ [cytosol] + Pi [cytosol] + Hyocholic acid; gamma-Muricholate [extracellular]
   Genes: ABCC2 or ABCB11 or ABCC3
   Evidence: PMID 25210150, 26579438 Closed in the default model.

3999. hyocholic acid transport via bicarbonate countertransport
   HCO3- [cytosol] + Hyocholic acid; gamma-Muricholate [extracellular] => HCO3- [extracellular] + Hyocholic acid; gamma-Muricholate [cytosol]
   Genes: SLCO1B3 or SLCO1B1 or SLC51A or SLC51B
   Evidence: PMID 25210150, 26579438 Closed in the default model.

4000. Bile salt transport (hyocholic acid)
   Hyocholic acid; gamma-Muricholate [cytosol] => Hyocholic acid; gamma-Muricholate [endoplasmic reticulum]
   Evidence: PMID 15975683 Closed in the default model.

4001. hyocholic acid transport via sodium cotransport
   2 Na+ [extracellular] + Hyocholic acid; gamma-Muricholate [extracellular] => 2 Na+ [cytosol] + Hyocholic acid; gamma-Muricholate [cytosol]
   Genes: SLC10A1 or SLC10A2
   Evidence: PMID 25210150, 26579438 Closed in the default model.

4002. Isochenodeoxycholic acid ABC bile acid transporter
   ATP [cytosol] + H2O [cytosol] + Isochenodeoxycholic acid; 3beta,7alpha-Dihydroxy-5beta-cholanic acid [cytosol] => ADP [cytosol] + H+ [cytosol] + Pi [cytosol] + Isochenodeoxycholic acid; 3beta,7alpha-Dihydroxy-5beta-cholanic acid [extracellular]
   Genes: ABCC2 or ABCB11 or ABCC3 or ABCC4
   Evidence: PMID 25210150, 26579438, 23506869 Closed in the default model.

4003. Isochenodeoxycholic acid transport via bicarbonate countertransport
   HCO3- [cytosol] + Isochenodeoxycholic acid; 3beta,7alpha-Dihydroxy-5beta-cholanic acid [extracellular] => HCO3- [extracellular] + Isochenodeoxycholic acid; 3beta,7alpha-Dihydroxy-5beta-cholanic acid [cytosol]
   Genes: SLCO1B3 or SLCO1B1 or SLC51A or SLC51B
   Evidence: PMID 25210150, 26579438 Closed in the default model.

4004. Isochenodeoxycholic acid transport via sodium cotransport
   2 Na+ [extracellular] + Isochenodeoxycholic acid; 3beta,7alpha-Dihydroxy-5beta-cholanic acid [extracellular] => 2 Na+ [cytosol] + Isochenodeoxycholic acid; 3beta,7alpha-Dihydroxy-5beta-cholanic acid [cytosol]
   Genes: SLC10A1 or SLC10A2
   Evidence: PMID 25210150, 26579438 Closed in the default model.

4005. Isocholic acid ABC bile acid transporter
   ATP [cytosol] + H2O [cytosol] + Isochenodeoxycholic acid; 3beta,7alpha,12alpha-Trihydroxy-5beta-cholanic acid [cytosol] => ADP [cytosol] + H+ [cytosol] + Pi [cytosol] + Isochenodeoxycholic acid; 3beta,7alpha,12alpha-Trihydroxy-5beta-cholanic acid [extracellular]
   Genes: ABCC2 or ABCB11 or ABCC3 or ABCC4
   Evidence: PMID 25210150, 26579438, 23506869 Closed in the default model.

4006. Isocholic acid transport via bicarbonate countertransport
   HCO3- [cytosol] + Isochenodeoxycholic acid; 3beta,7alpha,12alpha-Trihydroxy-5beta-cholanic acid [extracellular] => HCO3- [extracellular] + Isochenodeoxycholic acid; 3beta,7alpha,12alpha-Trihydroxy-5beta-cholanic acid [cytosol]
   Genes: SLCO1B3 or SLCO1B1 or SLC51A or SLC51B
   Evidence: PMID 25210150, 26579438 Closed in the default model.

4007. Isocholic acid transport via sodium cotransport
   2 Na+ [extracellular] + Isochenodeoxycholic acid; 3beta,7alpha,12alpha-Trihydroxy-5beta-cholanic acid [extracellular] => 2 Na+ [cytosol] + Isochenodeoxycholic acid; 3beta,7alpha,12alpha-Trihydroxy-5beta-cholanic acid [cytosol]
   Genes: SLC10A1 or SLC10A2
   Evidence: PMID 25210150, 26579438 Closed in the default model.

4008. Lithocholic acid 3-sulfate ABC bile acid transporter
   ATP [cytosol] + H2O [cytosol] + Lithocholic acid 3-sulfate [cytosol] => ADP [cytosol] + H+ [cytosol] + Pi [cytosol] + Lithocholic acid 3-sulfate [extracellular]
   Genes: ABCC2 or ABCC3 or ABCG2 or ABCC4
   Evidence: PMID 19131563, 25210150 Closed in the default model.

4009. Lithocholic acid 3-sulfate transport via bicarbonate countertransport
   HCO3- [cytosol] + Lithocholic acid 3-sulfate [extracellular] => HCO3- [extracellular] + Lithocholic acid 3-sulfate [cytosol]
   Genes: SLCO1B3 or SLCO1B1
   Evidence: PMID 19131563 Closed in the default model.

4010. Taurocholic acid 3-sulfate ABC bile acid transporter
   ATP [cytosol] + H2O [cytosol] + Taurocholic acid 3-sulfate [cytosol] => ADP [cytosol] + H+ [cytosol] + Pi [cytosol] + Taurocholic acid 3-sulfate [extracellular]
   Genes: ABCC2 or ABCC3 or ABCG2 or ABCC4
   Evidence: PMID 19131563, 25210150 Closed in the default model.

4011. Taurocholic acid 3-sulfate transport via bicarbonate countertransport
   HCO3- [cytosol] + Taurocholic acid 3-sulfate [extracellular] => HCO3- [extracellular] + Taurocholic acid 3-sulfate [cytosol]
   Genes: SLCO1B3 or SLCO1B1
   Evidence: PMID 19131563 Closed in the default model.

4012. Taurochenodeoxycholic acid 3-sulfate ABC bile acid transporter
   ATP [cytosol] + H2O [cytosol] + Taurochenodeoxycholic acid 3-sulfate [cytosol] => ADP [cytosol] + H+ [cytosol] + Pi [cytosol] + Taurochenodeoxycholic acid 3-sulfate [extracellular]
   Genes: ABCC2 or ABCC3 or ABCG2 or ABCC4
   Evidence: PMID 19131563, 25210150 Closed in the default model.

4013. Taurochenodeoxycholic acid 3-sulfate transport via bicarbonate countertransport
   HCO3- [cytosol] + Taurochenodeoxycholic acid 3-sulfate [extracellular] => HCO3- [extracellular] + Taurochenodeoxycholic acid 3-sulfate [cytosol]
   Genes: SLCO1B3 or SLCO1B1
   Evidence: PMID 19131563 Closed in the default model.

4014. Taurodeoxycholic acid 3-sulfate ABC bile acid transporter
   ATP [cytosol] + H2O [cytosol] + Taurodeoxycholic acid 3-sulfate [cytosol] => ADP [cytosol] + H+ [cytosol] + Pi [cytosol] + Taurodeoxycholic acid 3-sulfate [extracellular]
   Genes: ABCC2 or ABCC3 or ABCG2 or ABCC4
   Evidence: PMID 19131563, 25210150 Closed in the default model.

4015. Taurodeoxycholic acid 3-sulfate transport via bicarbonate countertransport
   HCO3- [cytosol] + Taurodeoxycholic acid 3-sulfate [extracellular] => HCO3- [extracellular] + Taurodeoxycholic acid 3-sulfate [cytosol]
   Genes: SLCO1B3 or SLCO1B1
   Evidence: PMID 19131563 Closed in the default model.

4016. taurohyocholic acid ABC bile acid transporter
   ATP [cytosol] + H2O [cytosol] + Taurohyocholic acid; N-(3alpha,6alpha,7alpha-Trihydroxy-5beta-cholan-24-oyl)taurine [cytosol] => ADP [cytosol] + H+ [cytosol] + Pi [cytosol] + Taurohyocholic acid; N-(3alpha,6alpha,7alpha-Trihydroxy-5beta-cholan-24-oyl)taurine [extracellular]
   Genes: ABCC2 or ABCB11 or ABCC3
   Evidence: PMID 25210150, 26579438 Closed in the default model.

4017. taurohyocholic acid transport via bicarbonate countertransport
   HCO3- [cytosol] + Taurohyocholic acid; N-(3alpha,6alpha,7alpha-Trihydroxy-5beta-cholan-24-oyl)taurine [extracellular] => HCO3- [extracellular] + Taurohyocholic acid; N-(3alpha,6alpha,7alpha-Trihydroxy-5beta-cholan-24-oyl)taurine [cytosol]
   Genes: SLCO1B3 or SLCO1B1 or SLC51A or SLC51B
   Evidence: PMID 25210150, 26579438 Closed in the default model.

4018. taurohyocholic acid transport via sodium cotransport
   2 Na+ [extracellular] + Taurohyocholic acid; N-(3alpha,6alpha,7alpha-Trihydroxy-5beta-cholan-24-oyl)taurine [extracellular] => 2 Na+ [cytosol] + Taurohyocholic acid; N-(3alpha,6alpha,7alpha-Trihydroxy-5beta-cholan-24-oyl)taurine [cytosol]
   Genes: SLC10A1 or SLC10A2
   Evidence: PMID 25210150, 26579438 Closed in the default model.

4019. Tauroursodeoxycholic acid 3-sulfate ABC bile acid transporter
   ATP [cytosol] + H2O [cytosol] + Tauroursodeoxycholic acid 3-sulfate [cytosol] => ADP [cytosol] + H+ [cytosol] + Pi [cytosol] + Tauroursodeoxycholic acid 3-sulfate [extracellular]
   Genes: ABCC2 or ABCC3 or ABCG2 or ABCC4
   Evidence: PMID 19131563, 25210150 Closed in the default model.

4020. Tauroursodeoxycholic acid 3-sulfate transport via bicarbonate countertransport
   HCO3- [cytosol] + Tauroursodeoxycholic acid 3-sulfate [extracellular] => HCO3- [extracellular] + Tauroursodeoxycholic acid 3-sulfate [cytosol]
   Genes: SLCO1B3 or SLCO1B1
   Evidence: PMID 19131563 Closed in the default model.

4021. Ursocholic acid ABC bile acid transporter
   ATP [cytosol] + H2O [cytosol] + Ursocholic acid; 3alpha,7beta,12alpha-Trihydroxy-5beta-cholan-24-oic acid; 3alpha,7beta,12alpha-Trihydroxy-5beta-cholanic acid; 7beta-Hydroxyisocholic acid; 7-Epicholic acid [cytosol] => ADP [cytosol] + H+ [cytosol] + Pi [cytosol] + Ursocholic acid; 3alpha,7beta,12alpha-Trihydroxy-5beta-cholan-24-oic acid; 3alpha,7beta,12alpha-Trihydroxy-5beta-cholanic acid; 7beta-Hydroxyisocholic acid; 7-Epicholic acid [extracellular]
   Genes: ABCC2 or ABCB11 or ABCC3 or ABCC4
   Evidence: PMID 25210150, 26579438, 23506869 Closed in the default model.

4022. Ursocholic acid transport via bicarbonate countertransport
   HCO3- [cytosol] + Ursocholic acid; 3alpha,7beta,12alpha-Trihydroxy-5beta-cholan-24-oic acid; 3alpha,7beta,12alpha-Trihydroxy-5beta-cholanic acid; 7beta-Hydroxyisocholic acid; 7-Epicholic acid [extracellular] => HCO3- [extracellular] + Ursocholic acid; 3alpha,7beta,12alpha-Trihydroxy-5beta-cholan-24-oic acid; 3alpha,7beta,12alpha-Trihydroxy-5beta-cholanic acid; 7beta-Hydroxyisocholic acid; 7-Epicholic acid [cytosol]
   Genes: SLCO1B3 or SLCO1B1 or SLC51A or SLC51B
   Evidence: PMID 25210150, 26579438 Closed in the default model.

4023. Ursocholic acid transport via sodium cotransport
   2 Na+ [extracellular] + Ursocholic acid; 3alpha,7beta,12alpha-Trihydroxy-5beta-cholan-24-oic acid; 3alpha,7beta,12alpha-Trihydroxy-5beta-cholanic acid; 7beta-Hydroxyisocholic acid; 7-Epicholic acid [extracellular] => 2 Na+ [cytosol] + Ursocholic acid; 3alpha,7beta,12alpha-Trihydroxy-5beta-cholan-24-oic acid; 3alpha,7beta,12alpha-Trihydroxy-5beta-cholanic acid; 7beta-Hydroxyisocholic acid; 7-Epicholic acid [cytosol]
   Genes: SLC10A1 or SLC10A2
   Evidence: PMID 25210150, 26579438 Closed in the default model.

4024. Ursodeoxycholic acid 3-sulfate ABC bile acid transporter
   ATP [cytosol] + H2O [cytosol] + Ursodeoxycholic acid 3-sulfate [cytosol] => ADP [cytosol] + H+ [cytosol] + Pi [cytosol] + Ursodeoxycholic acid 3-sulfate [extracellular]
   Genes: ABCC2 or ABCC3 or ABCG2 or ABCC4
   Evidence: PMID 19131563, 25210150

4025. Ursodeoxycholic acid 3-sulfate transport via bicarbonate countertransport
   HCO3- [cytosol] + Ursodeoxycholic acid 3-sulfate [extracellular] => HCO3- [extracellular] + Ursodeoxycholic acid 3-sulfate [cytosol]
   Genes: SLCO1B3 or SLCO1B1
   Evidence: PMID 19131563 Closed in the default model.

4026. MAR10082
   ATP [cytosol] + H2O [cytosol] + omega-muricholic acid [cytosol] => ADP [cytosol] + H+ [cytosol] + Pi [cytosol] + omega-muricholic acid [extracellular]
   Genes: ABCB11 or ABCC3
   Evidence: PMID 17404808, 19498215

4027. MAR10118
   2 Na+ [extracellular] + omega-muricholic acid [extracellular] => 2 Na+ [cytosol] + omega-muricholic acid [cytosol]
   Genes: SLC10A1
   Evidence: PMID 17404808, 19498215

4028. MAR10103
   ATP [cytosol] + H2O [cytosol] + hyocholic acid [cytosol] => ADP [cytosol] + H+ [cytosol] + Pi [cytosol] + hyocholic acid [extracellular]
   Genes: ABCB11 or ABCC3
   Evidence: PMID 17404808, 19498215

4029. MAR10119
   2 Na+ [extracellular] + hyocholic acid [extracellular] => 2 Na+ [cytosol] + hyocholic acid [cytosol]
   Genes: SLC10A1
   Evidence: PMID 17404808, 19498215

4030. MAR10110
   ATP [cytosol] + H2O [cytosol] + dehydrocholic acid [cytosol] => ADP [cytosol] + H+ [cytosol] + Pi [cytosol] + dehydrocholic acid [extracellular]
   Genes: ABCB11 or ABCC3
   Evidence: PMID 17404808, 19498215

4031. MAR10120
   2 Na+ [extracellular] + dehydrocholic acid [extracellular] => 2 Na+ [cytosol] + dehydrocholic acid [cytosol]
   Genes: SLC10A1
   Evidence: PMID 17404808, 19498215

4032. MAR10125
   ATP [cytosol] + H2O [cytosol] + tauro-hyodeoxycholic acid [cytosol] => ADP [cytosol] + H+ [cytosol] + Pi [cytosol] + tauro-hyodeoxycholic acid [extracellular]
   Genes: ABCB11 or ABCC3
   Evidence: PMID 17404808, 19498215

4033. MAR10127
   2 Na+ [extracellular] + tauro-hyodeoxycholic acid [extracellular] => 2 Na+ [cytosol] + tauro-hyodeoxycholic acid [cytosol]
   Genes: SLC10A1
   Evidence: PMID 17404808, 19498215

Boundary reactions, extracellular, both ways: lathosterol.

Subsystem: Transport reactions